reconA (resendislab/Modeling_Heterogeneity_Cancer_Metabolism_MICOM): Urea cycle
Organism: Homo sapiens
5 reactions and 6 genes.

reaction | equation | compartment | EC | gene rule | PMID
arginase | H2O + L-argininium(1+) -> ornithine + Urea | cytoplasm | 3.5.3.1 | ARG1 or ARG2 | 1008818
Ornithine Decarboxylase | H+ + ornithine -> CO2 + 1,4-butanediammonium | cytoplasm | 4.1.1.17 | ODC1 | 2317811
Urea transport via diffusion | Urea [cytoplasm] <-> Urea [mitochondrion] | several | - | AQP9 | 12096044, 16126913, 9733774
ornithine transaminase reversible (m) | 2-oxoglutarate(2-) + ornithine <-> L-glutamate(1-) + L-glutamic 5-semialdehyde | mitochondrion | 2.6.1.13 | OAT | 9514741
L-Glutamate 5-semialdehyde:NAD+ oxidoreductase Arginine and proline metabolism EC:1.5.1.12 | H2O + NAD(1-) + L-glutamic 5-semialdehyde <-> 2 H+ + NADH(2-) + L-glutamate(1-) | mitochondrion | 1.5.1.12 | ALDH4A1 | 1286669, 2211729

Genes: ARG1, ARG2, ODC1, OAT, ALDH4A1, AQP9